Threonine Biosynthesis (SMP0403715)

Organism: Escherichia coli O157:H7 str. EC4115
Category: Metabolite Pathway / Metabolic
Propagated by homology from SMP0000837

Description
The biosynthesis of threonine starts with oxalacetic acid interacting with an L-glutamic acid through an aspartate aminotransferase resulting in a oxoglutaric acid and an L-aspartic acid. The latter compound is then phosphorylated by an ATP driven Aspartate kinase resulting in an a release of an ADP and an L-aspartyl-4-phosphate. L-aspartyl-4-phosphate then interacts with a hydrogen ion through an NADPH driven aspartate semialdehyde dehydrogenase resulting in the release of a phosphate, an NADP and a L-aspartate-semialdehyde. The latter compound interacts with a hydrogen ion through a NADPH driven aspartate kinase / homoserine dehydrogenase resulting in the release of an NADP and a L-homoserine. L-homoserine is phosphorylated through an ATP driven homoserine kinase resulting in the release of an ADP, a hydrogen ion and a O-phosphohomoserine. O-phosphohomoserine then interacts with a water molecule and threonine synthase resulting in the release of a phosphate and an L-threonine.

References
PMID 3897210, PMID 3521591, PMID 6378205, PMID 3003049, PMID 6312411, PMID 8265357, PMID 6143662, PMID 9278503, PMID 16738553, PMID 6298218, PMID 8346018, PMID 7003595, PMID 390305, PMID 6259626, PMID 1630901, PMID 7610040, PMID 2647748, PMID 8041620, PMID 3287333, PMID 6316258